Zeatin biosynthesis in Legionella pneumophila subsp. pneumophila (strain Philadelphia 1 / ATCC 33152 / DSM 7513)
Subsystem of Path2Models BMID000000140877, a genome-scale metabolic model of Legionella pneumophila subsp. pneumophila (strain Philadelphia 1 / ATCC 33152 / DSM 7513). It holds 1 reaction and 1 gene.
The model assigns no subsystems; reactions are grouped by the KEGG pathway of their KEGG reaction, so a group may be only a fragment of its pathway. Arrows are two-way because the pipeline did not curate directions.

reaction | equation | compartment | EC | gene rule | PMID
MNXR59223_i: delta2-isopentenyl-diphosphate:tRNA isopentenyltransferase | Dimethylallyl diphosphate + polynucleotide ⇌ diphosphate(3-) + tRNA containing 6-isopentenyladenosine | intracellular | 2.5.1.75, 2.5.1.8 | lpg2696 | -